AGORA2 Lactococcus garvieae LG9: Reactions with no subsystem
Organism: Lactococcus garvieae LG9
1 reaction.

1. bio1
   0.0030965 10-Formyltetrahydrofolate + 0.0030965 2-Demethylmenaquinone 8 + 0.0030965 5-Methyltetrahydrofolate + 0.0030965 acyl carrier protein + 0.025011 Peptidoglycan polymer (n subunits) + 0.0030965 Adenosylcobalamin + 0.42793 L-alanine + 0.0030965 S-Adenosyl-L-methionine + 0.2467 L-arginine + 0.20083 L-asparagine + 0.20083 L-aspartate + 40.1102 ATP + 0.0030965 calcium(2+) + 0.0030965 Chloride + 0.010648 cardiolipin (tetraoctadecanoyl, n-C18:0) + 0.010648 cardiolipin (14-methyl-hexadecanoyl, anteiso-C17) + 0.010648 cardiolipin (15-methyl-hexadecanoyl, iso-C17) + 0.0030965 CoA + 0.0030965 Co2+ + 0.084104 CTP + 0.0030965 Cu2+ + 0.076147 L-cysteine + 0.019708 dATP + 0.012337 dCTP + 0.012337 dGTP + DNA replication + 0.019708 dTTP + 0.0030965 FAD + 0.0030965 Fe2+ + 0.0030965 Fe3+ + 0.21909 L-glutamine + 0.21909 L-glutamate + 0.50987 Glycine + 0.001806 glycerol teichoic acid (n=45), linked, unsubstituted + 0.001806 glycerol teichoic acid (n=45), linked, D-ala substituted + 0.001806 glycerol teichoic acid (n=45), linked, glucose substituted + 0.0030965 Reduced glutathione + 0.13541 GTP + 35.5403 H2O + 0.079264 L-histidine + 0.2418 L-isoleucine + 0.0030965 potassium + 0.37539 L-leucine + 0.28544 L-lysine + 0.1278 L-methionine + 0.0030965 magnesium + 0.0030965 Mn2+ + 0.0030965 Menaquinone 8 + 0.0030965 NAD+ + 0.0030965 NADP+ + 0.010648 phosphatidylethanolamine (dioctadecanoyl, n-C18:0) + 0.010648 Phosphatidylethanolamine (14-methyl-hexadecanoyl, anteiso-C17) + 0.010648 Phosphatidylethanolamine (15-methyl-hexadecanoyl, iso-C17) + 0.010648 Phosphatidylglycerol (dioctadecanoyl, n-C18:0) + 0.010648 Phosphatidylglycerol (14-methyl-hexadecanoyl, anteiso-C17) + 0.010648 Phosphatidylglycerol (15-methyl-hexadecanoyl, iso-C17) + 0.15452 L-phenylalanine + 0.0030965 Protoheme + 0.18435 L-proline + Protein biosynthesis + 0.0030965 Putrescine + 0.0030965 Pyridoxal 5-phosphate + 0.0030965 Ubiquinone-8 + 0.0030965 Riboflavin + RNA transcription + 0.17946 L-serine + 0.0030965 Siroheme + 0.0030965 sulfate + 0.0030965 Spermidine + 0.001885 minor teichoic acid (acetylgalactosamine glucose phosphate, n=30) + 0.0030965 5,6,7,8-Tetrahydrofolate + 0.0030965 Thiamine diphosphate + 0.21107 L-threonine + 0.047202 L-tryptophan + 0.12068 L-tyrosine + 0.025011 Undecaprenyl diphosphate + 0.090832 UTP + 0.35223 L-valine + 0.0030965 Zinc → 0.025011 Peptidoglycan polymer (n-1 subunits) + 40 ADP + 0.0030965 apoprotein + Produced biomass + 0.0030965 Cobinamide + 0.0030965 5,6-Dimethylbenzimidazole + 40 H+ + 39.9969 phosphate + 0.48461 Diphosphate  (cytoplasm)